# Selenocompound metabolism - Campylobacter jejuni subsp. jejuni MTVDSCj20
KEGG pathway cjv00450
Organism: Campylobacter jejuni subsp. jejuni MTVDSCj20 (Prokaryotes > Bacteria > Campylobacterota > Campylobacter)
Projected from a reference pathway through KEGG orthologs, so not all of it need apply to this organism.
Class: Metabolism > Metabolism of other amino acids

Reactions
* Hydrogen selenide => Selenophosphoric acid. ATP + Hydrogen selenide + H2O <=> AMP + Selenophosphoric acid + Orthophosphate (R03595, EC 2.7.9.3). Catalysed by selenide, water dikinase: selD (MTVDSCj20_1469).
* L-Seryl-tRNA(Sec) + Selenophosphoric acid => L-Selenocysteinyl-tRNA(Sec). L-Seryl-tRNA(Sec) + Selenophosphoric acid <=> L-Selenocysteinyl-tRNA(Sec) + Orthophosphate (R08219, EC 2.9.1.1). Catalysed by L-seryl-tRNA(Ser) seleniumtransferase: selA (MTVDSCj20_1358).
* Selenate => Adenylyl selenate. ATP + Selenate <=> Diphosphate + Adenylyl selenate (R04929, EC 2.7.7.4). Catalysed by sulfate adenylyltransferase: sat (MTVDSCj20_1566).
* L-Selenocystathionine => Selenohomocysteine. L-Selenocystathionine + H2O <=> Selenohomocysteine + Ammonia + Pyruvate (R04941, EC 4.4.1.13). Catalysed by cysteine-S-conjugate beta-lyase: metC (MTVDSCj20_1370).
* Selenohomocysteine => L-Selenomethionine. Selenohomocysteine + 5-Methyltetrahydropteroyltri-L-glutamate <=> L-Selenomethionine + Tetrahydropteroyltri-L-glutamate (R09365, EC 2.1.1.14). Catalysed by 5-methyltetrahydropteroyltriglutamate--homocysteine methyltransferase: metE (MTVDSCj20_1206).
* L-Selenomethionine => Selenomethionyl-tRNA(Met). ATP + L-Selenomethionine + tRNA(Met) <=> AMP + Diphosphate + Selenomethionyl-tRNA(Met) (R04773, EC 6.1.1.10). Catalysed by methionyl-tRNA synthetase: metS (MTVDSCj20_0843).
* Selenite => Hydrogen selenide. Hydrogen selenide + 3 NADP+ + 3 H2O <=> Selenite + 3 NADPH + 5 H+ (R03596, EC 1.8.1.9). Catalysed by thioredoxin reductase (NADPH): trxB (MTVDSCj20_0145), MTVDSCj20_0577.
* Methylselenic acid => Methaneselenol. 2 NADPH + 2 H+ + Methylselenic acid <=> 2 NADP+ + 2 H2O + Methaneselenol (R09372, EC 1.8.1.9). Catalysed by thioredoxin reductase (NADPH): trxB, MTVDSCj20_0577.
